Pentose phosphate pathway in Rothia dentocariosa ATCC 17931
Subsystem of 762948.4 (emmamglass/ProbioticsAndWomensHealth), a genome-scale metabolic model of Rothia dentocariosa ATCC 17931. It holds 15 reactions and 15 genes.
The model file names no subsystems; reactions are grouped by the subsystem or pathway that their identifiers have in BiGG, VMH, KEGG or MetaCyc, so a group may be only a fragment of its pathway.
Gene identifiers with a prefix, such as caer:CSV91_07250, appear to be sequence matches in KEGG and can belong to other species.

1. ATP:(R)-glycerate 2-phosphotransferase (rxn27876_c), EC 2.7.1.-, 2.7.1.165, 2.7.1.31
   ATP + Glycerate ⇌ ADP + H+ + 2-Phospho-D-glycerate  (cytosol)
   Genes: caer:CSV91_07250

2. 6-phosphoglucose dehydrogenase (rxn38115_c), EC 1.1.1.49
   NADP + beta-D-Glucose 6-phosphate ⇌ NADPH + H+ + 6-phospho-D-glucono-1-5-lactone  (cytosol)
   Genes: rdn:HMPREF0733_11884

3. 6-Phosphogluconolactonase (rxn19018_c), EC 3.1.1.31
   6-phospho-D-glucono-1-5-lactone + H2O ⇌ H+ + 6-Phospho-D-gluconate  (cytosol)
   Genes: rdn:HMPREF0733_11882

4. Phosphogluconate Dehydrogenase (Decarboxylating) (rxn38009_c), EC 1.1.1.351, 1.1.1.44
   6-Phospho-D-gluconate + NADP ⇌ D-Ribulose5-phosphate + NADPH + CO2  (cytosol)
   Genes: rdn:HMPREF0733_12158 or mkr:MKOR_00050 or snu:SPNA45_01674

5. Erythrose-4-Phosphate Epimerase (rxn28146_c), EC 5.1.3.1
   D-Ribulose5-phosphate ⇌ D-Xylulose5-phosphate  (cytosol)
   Genes: rdn:HMPREF0733_12174

6. Transketolase (rxn34273_c), EC 2.2.1.1
   D-Xylulose5-phosphate + alpha-D-Ribose 5-phosphate ⇌ Glyceraldehyde3-phosphate + Sedoheptulose7-phosphate  (cytosol)
   Genes: rdn:HMPREF0733_11886

7. Transaldolase (rxn33318_c), EC 2.2.1.2
   Glyceraldehyde3-phosphate + Sedoheptulose7-phosphate ⇌ D-fructose-6-phosphate + D-Erythrose4-phosphate  (cytosol)
   Genes: rdn:HMPREF0733_11885

8. D-Fructose 6-phosphate:D-glyceraldehyde-3-phosphate glycolaldehyde transferase (rxn27536_c), EC 2.2.1.1
   D-Xylulose5-phosphate + D-Erythrose4-phosphate ⇌ 6-O-phosphonato-beta-D-fructofuranose + Glyceraldehyde3-phosphate  (cytosol)
   Genes: rdn:HMPREF0733_11886

9. 5-phosphoribose isomerase (rxn38284_c), EC 5.3.1.6
   ribose-5-phosphate ⇌ D-Ribulose5-phosphate  (cytosol)
   Genes: rdn:HMPREF0733_12100

10. Ribokinase (rxn33469_c), EC 2.7.1.15
   D-Ribose + ATP ⇌ ADP + H+ + ribose-5-phosphate  (cytosol)
   Genes: pvl:AOB99_08105 or mbj:KQ51_01759

11. 5-phosphoribose pyrophosphorylase (rxn38273_c), EC 2.7.6.1
   ATP + ribose-5-phosphate ⇌ AMP + H+ + PRPP  (cytosol)
   Genes: rdn:HMPREF0733_11414

12. Deoxyribokinase (rxn01987_c), EC 2.7.1.15
   deoxyribose-5-phosphate + ADP + H+ ⇌ Thyminose + ATP  (cytosol)
   Genes: pvl:AOB99_08105 or mbj:KQ51_01759

13. Phosphoglucomutase (rxn34262_c), EC 5.4.2.2, 5.4.2.7
   Ribose 1-phosphate ⇌ alpha-D-Ribose 5-phosphate  (cytosol)
   Genes: stur:STURON_00823

14. beta-D-Glucose:NADP+ 1-oxoreductase (rxn01109_c), EC 1.1.1.119, 1.1.1.47
   NADP + beta-D-Glucose ⇌ Gluconolactone + NADPH + H+  (cytosol)
   Genes: rxy:Rxyl_0551

15. beta-D-Glucose:NAD+ 1-oxoreductase (rxn01108_c), EC 1.1.1.118, 1.1.1.47
   NAD + beta-D-Glucose ⇌ NADH + H+ + Gluconolactone  (cytosol)
   Genes: rxy:Rxyl_0551

Genes: rdn:HMPREF0733_11885, rdn:HMPREF0733_11886, rdn:HMPREF0733_12158, mkr:MKOR_00050, snu:SPNA45_01674, rdn:HMPREF0733_11414, caer:CSV91_07250, rdn:HMPREF0733_12174, rdn:HMPREF0733_11882, rdn:HMPREF0733_11884, pvl:AOB99_08105, mbj:KQ51_01759, stur:STURON_00823, rxy:Rxyl_0551, rdn:HMPREF0733_12100